One subsystem of modelSbo (franciscozorrilla/Chalmers-iGEM2018), a genome-scale metabolic model of an organism or community that the file does not name: 80 reactions and 15 genes.

- H2O + mannosylinositol phosphorylceramide A (C24) => ceramide-1 (C24) + mannose-1D-myo-inositol 1-phosphate in the endoplasmic reticulum. IPS phospholipase C (EC 3.1.4.-), encoded by KQC44330.1. Reaction included by getModelFromHomology
- ceramide-1 (C24) + H+ + NADPH + oxygen => ceramide-2 (C24) + H2O + NADP(+) in the endoplasmic reticulum. ceramide-1 hydroxylase (24C) (EC 1.-.-.-), encoded by KQC44697.1. Reaction included by getModelFromHomology
- ceramide-2 (C24) => lignoceric acid + phytosphingosine in the endoplasmic reticulum. dihydroceramidase (EC 3.5.1.-), encoded by KQC40544.1 or KQC45585.1. Reaction included by getModelFromHomology
- lignoceric acid + sphinganine <=> ceramide-1 (C24) in the endoplasmic reticulum. dihydroceramidase (EC 3.5.1.-), encoded by KQC40544.1 or KQC45585.1. Reaction included by getModelFromHomology
- lignoceric acid + phytosphingosine => ceramide-2 (C24) in the endoplasmic reticulum. phytoceramidase (EC 3.5.1.-), encoded by KQC40544.1 or KQC45585.1. Reaction included by getModelFromHomology
- phytosphingosine + tetracosanoyl-CoA => ceramide-2 (C24) + CoA + H+ in the endoplasmic reticulum. ceramide-2 synthase (24C) (EC 2.3.1.24), encoded by (KQC43577.1 and KQC42043.1) or KQC42638.1. Reaction included by getModelFromHomology
- hexacosanoyl-CoA + phytosphingosine => ceramide-2 (C26) + CoA + H+ in the endoplasmic reticulum. ceramide-2 synthase (26C) (EC 2.3.1.24), encoded by (KQC43577.1 and KQC42043.1) or KQC42638.1. Reaction included by getModelFromHomology
- ceramide-2 (C26) => cerotic acid + phytosphingosine in the endoplasmic reticulum. dihydroceramidase (EC 3.5.1.-), encoded by KQC40544.1 or KQC45585.1. Reaction included by getModelFromHomology
- cerotic acid + sphinganine <=> ceramide-1 (C26) in the endoplasmic reticulum. dihydroceramidase (EC 3.5.1.-), encoded by KQC40544.1 or KQC45585.1. Reaction included by getModelFromHomology
- ceramide-1 (C26) + H+ + NADPH + oxygen => ceramide-2 (C26) + H2O + NADP(+) in the endoplasmic reticulum. ceramide-1 hydroxylase (26C) (EC 1.-.-.-), encoded by KQC44697.1. Reaction included by getModelFromHomology
- ATP + phytosphingosine => ADP + H+ + phytosphingosine 1-phosphate in the endoplasmic reticulum. sphingolipid long chain base kinase (phytosphingosine) (EC 2.7.1.91), encoded by KQC40989.1 or KQC42353.1. Reaction included by getModelFromHomology
- phytosphingosine 1-phosphate => 2-hydroxyhexadecanal + O-phosphoethanolamine in the endoplasmic reticulum. Phytosphingosine phosphate lyase (EC 4.1.2.27), encoded by KQC44700.1. Reaction included by getModelFromHomology
- H2O + phytosphingosine 1-phosphate => phosphate + phytosphingosine in the endoplasmic reticulum. sphingoid base-phosphate phosphatase (phytosphingosine 1-phosphate) (EC 3.1.3.-), encoded by KQC42582.1 or KQC43093.1. Reaction included by getModelFromHomology
- H2O + mannosylinositol phosphorylceramide A (C26) => ceramide-1 (C26) + mannose-1D-myo-inositol 1-phosphate in the endoplasmic reticulum. IPS phospholipase C (EC 3.1.4.-), encoded by KQC44330.1. Reaction included by getModelFromHomology
- H2O + mannosylinositol phosphorylceramide B' (C24) => ceramide-2' (C24) + mannose-1D-myo-inositol 1-phosphate in the endoplasmic reticulum. IPS phospholipase C (EC 3.1.4.-), encoded by KQC44330.1. Reaction included by getModelFromHomology
- H2O + mannosylinositol phosphorylceramide B' (C26) => ceramide-2' (C26) + mannose-1D-myo-inositol 1-phosphate in the endoplasmic reticulum. IPS phospholipase C (EC 3.1.4.-), encoded by KQC44330.1. Reaction included by getModelFromHomology
- H2O + mannosylinositol phosphorylceramide B (C24) => ceramide-2 (C24) + mannose-1D-myo-inositol 1-phosphate in the endoplasmic reticulum. IPS phospholipase C (EC 3.1.4.-), encoded by KQC44330.1. Reaction included by getModelFromHomology
- H2O + mannosylinositol phosphorylceramide B (C26) => ceramide-2 (C26) + mannose-1D-myo-inositol 1-phosphate in the endoplasmic reticulum. IPS phospholipase C (EC 3.1.4.-), encoded by KQC44330.1. Reaction included by getModelFromHomology
- H2O + mannosylinositol phosphorylceramide C (C24) => ceramide-3 (C24) + mannose-1D-myo-inositol 1-phosphate in the endoplasmic reticulum. IPS phospholipase C (EC 3.1.4.-), encoded by KQC44330.1. Reaction included by getModelFromHomology
- H2O + mannosylinositol phosphorylceramide C (C26) => ceramide-3 (C26) + mannose-1D-myo-inositol 1-phosphate in the endoplasmic reticulum. IPS phospholipase C (EC 3.1.4.-), encoded by KQC44330.1. Reaction included by getModelFromHomology
- H2O + mannosylinositol phosphorylceramide D (C24) => ceramide-4 (C24) + mannose-1D-myo-inositol 1-phosphate in the endoplasmic reticulum. IPS phospholipase C (EC 3.1.4.-), encoded by KQC44330.1. Reaction included by getModelFromHomology
- H2O + mannosylinositol phosphorylceramide D (C26) => ceramide-4 (C26) + mannose-1D-myo-inositol 1-phosphate in the endoplasmic reticulum. IPS phospholipase C (EC 3.1.4.-), encoded by KQC44330.1. Reaction included by getModelFromHomology
- H2O + inositol phosphomannosylinositol phosphoceramide A (C24) => ceramide-1 (C24) + mannose-(1D-myo-inositol 1-phosphate)2 in the endoplasmic reticulum. IPS phospholipase C (EC 3.1.4.-), encoded by KQC44330.1. Reaction included by getModelFromHomology
- H2O + inositol phosphomannosylinositol phosphoceramide A (C26) => ceramide-1 (C26) + mannose-(1D-myo-inositol 1-phosphate)2 in the endoplasmic reticulum. IPS phospholipase C (EC 3.1.4.-), encoded by KQC44330.1. Reaction included by getModelFromHomology
- H2O + inositol phosphomannosylinositol phosphoceramide B' (C24) => ceramide-2' (C24) + mannose-(1D-myo-inositol 1-phosphate)2 in the endoplasmic reticulum. IPS phospholipase C (EC 3.1.4.-), encoded by KQC44330.1. Reaction included by getModelFromHomology
- H2O + inositol phosphomannosylinositol phosphoceramide B' (C26) => ceramide-2' (C26) + mannose-(1D-myo-inositol 1-phosphate)2 in the endoplasmic reticulum. IPS phospholipase C (EC 3.1.4.-), encoded by KQC44330.1. Reaction included by getModelFromHomology
- H2O + inositol phosphomannosylinositol phosphoceramide B (C24) => ceramide-2 (C24) + mannose-(1D-myo-inositol 1-phosphate)2 in the endoplasmic reticulum. IPS phospholipase C (EC 3.1.4.-), encoded by KQC44330.1. Reaction included by getModelFromHomology
- H2O + inositol phosphomannosylinositol phosphoceramide B (C26) => ceramide-2 (C26) + mannose-(1D-myo-inositol 1-phosphate)2 in the endoplasmic reticulum. IPS phospholipase C (EC 3.1.4.-), encoded by KQC44330.1. Reaction included by getModelFromHomology
- H2O + inositol phosphomannosylinositol phosphoceramide C (C24) => ceramide-3 (C24) + mannose-(1D-myo-inositol 1-phosphate)2 in the endoplasmic reticulum. IPS phospholipase C (EC 3.1.4.-), encoded by KQC44330.1. Reaction included by getModelFromHomology
- H2O + inositol phosphomannosylinositol phosphoceramide C (C26) => ceramide-3 (C26) + mannose-(1D-myo-inositol 1-phosphate)2 in the endoplasmic reticulum. IPS phospholipase C (EC 3.1.4.-), encoded by KQC44330.1. Reaction included by getModelFromHomology
- H2O + inositol phosphomannosylinositol phosphoceramide D (C24) => ceramide-4 (C24) + mannose-(1D-myo-inositol 1-phosphate)2 in the endoplasmic reticulum. IPS phospholipase C (EC 3.1.4.-), encoded by KQC44330.1. Reaction included by getModelFromHomology
- H2O + inositol phosphomannosylinositol phosphoceramide D (C26) => ceramide-4 (C26) + mannose-(1D-myo-inositol 1-phosphate)2 in the endoplasmic reticulum. IPS phospholipase C (EC 3.1.4.-), encoded by KQC44330.1. Reaction included by getModelFromHomology
- H2O + inositol-P-ceramide A (C24) => 1D-myo-inositol 3-phosphate + ceramide-1 (C24) in the mitochondrion. IPS phospholipase C (EC 3.1.4.-), encoded by KQC44330.1. Reaction included by getModelFromHomology
- H2O + inositol-P-ceramide A (C26) => 1D-myo-inositol 3-phosphate + ceramide-1 (C26) in the mitochondrion. IPS phospholipase C (EC 3.1.4.-), encoded by KQC44330.1. Reaction included by getModelFromHomology
- H2O + inositol-P-ceramide B' (C24) => 1D-myo-inositol 3-phosphate + ceramide-2' (C24) in the mitochondrion. IPS phospholipase C (EC 3.1.4.-), encoded by KQC44330.1. Reaction included by getModelFromHomology
- H2O + inositol-P-ceramide B' (C26) => 1D-myo-inositol 3-phosphate + ceramide-2' (C26) in the mitochondrion. IPS phospholipase C (EC 3.1.4.-), encoded by KQC44330.1. Reaction included by getModelFromHomology
- H2O + inositol-P-ceramide B (C24) => 1D-myo-inositol 3-phosphate + ceramide-2 (C24) in the mitochondrion. IPS phospholipase C (EC 3.1.4.-), encoded by KQC44330.1. Reaction included by getModelFromHomology
- H2O + inositol-P-ceramide B (C26) => 1D-myo-inositol 3-phosphate + ceramide-2 (C26) in the mitochondrion. IPS phospholipase C (EC 3.1.4.-), encoded by KQC44330.1. Reaction included by getModelFromHomology
- H2O + inositol-P-ceramide C (C24) => 1D-myo-inositol 3-phosphate + ceramide-3 (C24) in the mitochondrion. IPS phospholipase C (EC 3.1.4.-), encoded by KQC44330.1. Reaction included by getModelFromHomology
- H2O + inositol-P-ceramide C (C26) => 1D-myo-inositol 3-phosphate + ceramide-3 (C26) in the mitochondrion. IPS phospholipase C (EC 3.1.4.-), encoded by KQC44330.1. Reaction included by getModelFromHomology
- H2O + inositol-P-ceramide D (C24) => 1D-myo-inositol 3-phosphate + ceramide-4 (C24) in the mitochondrion. IPS phospholipase C (EC 3.1.4.-), encoded by KQC44330.1. Reaction included by getModelFromHomology
- H2O + inositol-P-ceramide D (C26) => 1D-myo-inositol 3-phosphate + ceramide-4 (C26) in the mitochondrion. IPS phospholipase C (EC 3.1.4.-), encoded by KQC44330.1. Reaction included by getModelFromHomology
- H2O + mannosylinositol phosphorylceramide A (C24) => ceramide-1 (C24) + mannose-1D-myo-inositol 1-phosphate in the mitochondrion. IPS phospholipase C (EC 3.1.4.-), encoded by KQC44330.1. Reaction included by getModelFromHomology
- H2O + mannosylinositol phosphorylceramide A (C26) => ceramide-1 (C26) + mannose-1D-myo-inositol 1-phosphate in the mitochondrion. IPS phospholipase C (EC 3.1.4.-), encoded by KQC44330.1. Reaction included by getModelFromHomology
- H2O + mannosylinositol phosphorylceramide B' (C24) => ceramide-2' (C24) + mannose-1D-myo-inositol 1-phosphate in the mitochondrion. IPS phospholipase C (EC 3.1.4.-), encoded by KQC44330.1. Reaction included by getModelFromHomology
- H2O + mannosylinositol phosphorylceramide B' (C26) => ceramide-2' (C26) + mannose-1D-myo-inositol 1-phosphate in the mitochondrion. IPS phospholipase C (EC 3.1.4.-), encoded by KQC44330.1. Reaction included by getModelFromHomology
- H2O + mannosylinositol phosphorylceramide B (C24) => ceramide-2 (C24) + mannose-1D-myo-inositol 1-phosphate in the mitochondrion. IPS phospholipase C (EC 3.1.4.-), encoded by KQC44330.1. Reaction included by getModelFromHomology
- H2O + mannosylinositol phosphorylceramide B (C26) => ceramide-2 (C26) + mannose-1D-myo-inositol 1-phosphate in the mitochondrion. IPS phospholipase C (EC 3.1.4.-), encoded by KQC44330.1. Reaction included by getModelFromHomology
- H2O + mannosylinositol phosphorylceramide C (C24) => ceramide-3 (C24) + mannose-1D-myo-inositol 1-phosphate in the mitochondrion. IPS phospholipase C (EC 3.1.4.-), encoded by KQC44330.1. Reaction included by getModelFromHomology
- H2O + mannosylinositol phosphorylceramide C (C26) => ceramide-3 (C26) + mannose-1D-myo-inositol 1-phosphate in the mitochondrion. IPS phospholipase C (EC 3.1.4.-), encoded by KQC44330.1. Reaction included by getModelFromHomology
- H2O + mannosylinositol phosphorylceramide D (C24) => ceramide-4 (C24) + mannose-1D-myo-inositol 1-phosphate in the mitochondrion. IPS phospholipase C (EC 3.1.4.-), encoded by KQC44330.1. Reaction included by getModelFromHomology
- H2O + mannosylinositol phosphorylceramide D (C26) => ceramide-4 (C26) + mannose-1D-myo-inositol 1-phosphate in the mitochondrion. IPS phospholipase C (EC 3.1.4.-), encoded by KQC44330.1. Reaction included by getModelFromHomology
- H2O + inositol phosphomannosylinositol phosphoceramide A (C24) => ceramide-1 (C24) + mannose-(1D-myo-inositol 1-phosphate)2 in the mitochondrion. IPS phospholipase C (EC 3.1.4.-), encoded by KQC44330.1. Reaction included by getModelFromHomology
- H2O + inositol phosphomannosylinositol phosphoceramide A (C26) => ceramide-1 (C26) + mannose-(1D-myo-inositol 1-phosphate)2 in the mitochondrion. IPS phospholipase C (EC 3.1.4.-), encoded by KQC44330.1. Reaction included by getModelFromHomology
- H2O + inositol phosphomannosylinositol phosphoceramide B' (C24) => ceramide-2' (C24) + mannose-(1D-myo-inositol 1-phosphate)2 in the mitochondrion. IPS phospholipase C (EC 3.1.4.-), encoded by KQC44330.1. Reaction included by getModelFromHomology
- H2O + inositol phosphomannosylinositol phosphoceramide B' (C26) => ceramide-2' (C26) + mannose-(1D-myo-inositol 1-phosphate)2 in the mitochondrion. IPS phospholipase C (EC 3.1.4.-), encoded by KQC44330.1. Reaction included by getModelFromHomology
- H2O + inositol phosphomannosylinositol phosphoceramide B (C24) => ceramide-2 (C24) + mannose-(1D-myo-inositol 1-phosphate)2 in the mitochondrion. IPS phospholipase C (EC 3.1.4.-), encoded by KQC44330.1. Reaction included by getModelFromHomology
- H2O + inositol phosphomannosylinositol phosphoceramide B (C26) => ceramide-2 (C26) + mannose-(1D-myo-inositol 1-phosphate)2 in the mitochondrion. IPS phospholipase C (EC 3.1.4.-), encoded by KQC44330.1. Reaction included by getModelFromHomology
- H2O + inositol phosphomannosylinositol phosphoceramide C (C24) => ceramide-3 (C24) + mannose-(1D-myo-inositol 1-phosphate)2 in the mitochondrion. IPS phospholipase C (EC 3.1.4.-), encoded by KQC44330.1. Reaction included by getModelFromHomology
- H2O + inositol phosphomannosylinositol phosphoceramide C (C26) => ceramide-3 (C26) + mannose-(1D-myo-inositol 1-phosphate)2 in the mitochondrion. IPS phospholipase C (EC 3.1.4.-), encoded by KQC44330.1. Reaction included by getModelFromHomology
- H2O + inositol phosphomannosylinositol phosphoceramide D (C24) => ceramide-4 (C24) + mannose-(1D-myo-inositol 1-phosphate)2 in the mitochondrion. IPS phospholipase C (EC 3.1.4.-), encoded by KQC44330.1. Reaction included by getModelFromHomology
- H2O + inositol phosphomannosylinositol phosphoceramide D (C26) => ceramide-4 (C26) + mannose-(1D-myo-inositol 1-phosphate)2 in the mitochondrion. IPS phospholipase C (EC 3.1.4.-), encoded by KQC44330.1. Reaction included by getModelFromHomology
- H2O + inositol-P-ceramide A (C24) => 1D-myo-inositol 1-phosphate + ceramide-1 (C24) in the endoplasmic reticulum. IPS phospholipase C (EC 3.1.4.-), encoded by KQC44330.1. Reaction included by getModelFromHomology
- H2O + inositol-P-ceramide A (C26) => 1D-myo-inositol 1-phosphate + ceramide-1 (C26) in the endoplasmic reticulum. IPS phospholipase C (EC 3.1.4.-), encoded by KQC44330.1. Reaction included by getModelFromHomology
- H2O + inositol-P-ceramide B' (C24) => 1D-myo-inositol 1-phosphate + ceramide-2' (C24) in the endoplasmic reticulum. IPS phospholipase C (EC 3.1.4.-), encoded by KQC44330.1. Reaction included by getModelFromHomology
- H2O + inositol-P-ceramide B' (C26) => 1D-myo-inositol 1-phosphate + ceramide-2' (C26) in the endoplasmic reticulum. IPS phospholipase C (EC 3.1.4.-), encoded by KQC44330.1. Reaction included by getModelFromHomology
- H2O + inositol-P-ceramide B (C24) => 1D-myo-inositol 1-phosphate + ceramide-2 (C24) in the endoplasmic reticulum. IPS phospholipase C (EC 3.1.4.-), encoded by KQC44330.1. Reaction included by getModelFromHomology
- H2O + inositol-P-ceramide B (C26) => 1D-myo-inositol 1-phosphate + ceramide-2 (C26) in the endoplasmic reticulum. IPS phospholipase C (EC 3.1.4.-), encoded by KQC44330.1. Reaction included by getModelFromHomology
- H2O + inositol-P-ceramide C (C24) => 1D-myo-inositol 1-phosphate + ceramide-3 (C24) in the endoplasmic reticulum. IPS phospholipase C (EC 3.1.4.-), encoded by KQC44330.1. Reaction included by getModelFromHomology
- H2O + inositol-P-ceramide C (C26) => 1D-myo-inositol 1-phosphate + ceramide-3 (C26) in the endoplasmic reticulum. IPS phospholipase C (EC 3.1.4.-), encoded by KQC44330.1. Reaction included by getModelFromHomology
- H2O + inositol-P-ceramide D (C24) => 1D-myo-inositol 1-phosphate + ceramide-4 (C24) in the endoplasmic reticulum. IPS phospholipase C (EC 3.1.4.-), encoded by KQC44330.1. Reaction included by getModelFromHomology
- H2O + inositol-P-ceramide D (C26) => 1D-myo-inositol 1-phosphate + ceramide-4 (C26) in the endoplasmic reticulum. IPS phospholipase C (EC 3.1.4.-), encoded by KQC44330.1. Reaction included by getModelFromHomology
- L-serine + palmitoyl-CoA => 3-ketosphinganine + CO2 + CoA in the endoplasmic reticulum. serine palmitotransferase (EC 2.3.1.50), encoded by KQC44914.1 and KQC42041.1. Reaction included by getModelFromHomology
- 3-ketosphinganine + 2 H+ + NADPH => NADP(+) + sphinganine in the endoplasmic reticulum. 3-dehydrosphinganine reductase (EC 1.1.1.102), encoded by KQC45662.1. Reaction included by getModelFromHomology
- sphinganine + tetracosanoyl-CoA => ceramide-1 (C24) + CoA + H+ in the endoplasmic reticulum. ceramide-1 synthase (24C) (EC 2.3.1.24), encoded by (KQC43577.1 and KQC42043.1) or KQC42638.1. Reaction included by getModelFromHomology
- hexacosanoyl-CoA + sphinganine => ceramide-1 (C26) + CoA + H+ in the endoplasmic reticulum. ceramide-1 synthase (26C) (EC 2.3.1.24), encoded by (KQC43577.1 and KQC42043.1) or KQC42638.1. Reaction included by getModelFromHomology
- H+ + NADPH + oxygen + sphinganine => H2O + NADP(+) + phytosphingosine in the endoplasmic reticulum. phytosphingosine synthesis (EC 1.-.-.-), encoded by KQC44697.1. Reaction included by getModelFromHomology
- ATP + sphinganine => ADP + H+ + sphinganine 1-phosphate in the endoplasmic reticulum. sphingolipid long chain base kinase (sphinganine) (EC 2.7.1.91), encoded by KQC40989.1 or KQC42353.1. Reaction included by getModelFromHomology
- sphinganine 1-phosphate => hexadecanal + O-phosphoethanolamine in the endoplasmic reticulum. sphinganine phosphate lyase (EC 4.1.2.27), encoded by KQC44700.1. Reaction included by getModelFromHomology
- H2O + sphinganine 1-phosphate => phosphate + sphinganine in the endoplasmic reticulum. sphingoid base-phosphate phosphatase (sphinganine 1-phosphatase) (EC 3.1.3.-), encoded by KQC42582.1 or KQC43093.1. Reaction included by getModelFromHomology

Genes: KQC45662.1, KQC44697.1, KQC43577.1, KQC42043.1, KQC42638.1, KQC40544.1, KQC45585.1, KQC44330.1, KQC44700.1, KQC42582.1, KQC43093.1, KQC40989.1, KQC42353.1, KQC44914.1, KQC42041.1

Subsystem: Sphingolipid metabolism